A KEGG organism pathway
Organism: Chlamydia trachomatis RC-J/966 (Prokaryotes > Bacteria > Chlamydiota > Chlamydia)
The steps and any description are KEGG's general ones. This genome's genes are matched to them by orthology.

Reaction sequence 1 (genes listed for only part of it):
1. sn-Glycerol 3-phosphate => 1-Acyl-sn-glycerol 3-phosphate. sn-Glycerol 3-phosphate + Acyl-CoA <=> 1-Acyl-sn-glycerol 3-phosphate + CoA (R00851, EC 2.3.1.15). Catalysed by glycerol-3-phosphate O-acyltransferase: CTRC966_04290.
2. 1-Acyl-sn-glycerol 3-phosphate => Phosphatidate. Phosphatidate + CoA <=> 1-Acyl-sn-glycerol 3-phosphate + Acyl-CoA (R02241, EC 2.3.1.51). Catalysed by 1-acyl-sn-glycerol-3-phosphate acyltransferase: CTRC966_04115, CTRC966_02385.
3. Phosphatidate => 1,2-Diacyl-sn-glycerol. Reaction R02239. No gene is listed for this step.
4. 1,2-Diacyl-sn-glycerol => Triacylglycerol. Reaction R02251. No gene is listed for this step.

Further reactions:
- Acyl-[acyl-carrier protein] => Acyl phosphate. Acyl-[acyl-carrier protein] + Orthophosphate <=> Acyl phosphate + Acyl-carrier protein (R12240, EC 2.3.1.274). Catalysed by phosphate acyltransferase: CTRC966_04315.

This pathway is Glycerolipid metabolism - Chlamydia trachomatis RC-J/966.
KEGG pathway ctmj00561
Class: Metabolism > Lipid metabolism
